One subsystem of Path2Models BMID000000140740, a genome-scale metabolic model of Burkholderia mallei (strain NCTC 10229): 3 reactions and 3 genes.
The model assigns no subsystems; reactions are grouped by the KEGG pathway of their KEGG reaction, so a group may be only a fragment of its pathway. Arrows are two-way because the pipeline did not curate directions.

- H(+) + beta-D-glucose 6-phosphate(2-) + ADP <-> ATP + D-glucopyranose in the intracellular. ATP:D-glucose 6-phosphotransferase (EC 2.7.1.1, 2.7.1.2), encoded by BMA10229_A2612.
- 2 H(+) + flavin mononucleotide + NADPH <-> FMNH2 + NADP(+) in the intracellular. FMNH2:NADP+ oxidoreductase (EC 1.5.1.-, 1.5.1.29, 1.5.1.38, 1.5.1.39), encoded by BMA10229_0904 or MetaCyc_GJI8_4312_MONOMER.
- 2 H(+) + NADH(2-) + flavin mononucleotide <-> FMNH2 + NAD(+) in the intracellular. FMNH2:NAD+ oxidoreductase (EC 1.5.1.-, 1.5.1.29, 1.5.1.39, 1.5.1.41, 1.5.1.42), encoded by BMA10229_0904.

Genes: BMA10229_A2612, BMA10229_0904, MetaCyc_GJI8_4312_MONOMER

Subsystem: Butirosin and neomycin biosynthesis